Lactobacillus_casei_DSM_20011_=_JCM_1134_SEED_model (KayMug04/lcaseidsm20011-): Pyrimidine metabolism
Organism: Lacticaseibacillus casei DSM 20011 = JCM 1134 = ATCC 393
44 reactions and 36 genes.
The model file names no subsystems; reactions are grouped by the subsystem or pathway that their identifiers have in BiGG, VMH, KEGG or MetaCyc, so a group may be only a fragment of its pathway.

reaction | equation | compartment | EC | gene rule | PMID
ATP:CMP phosphotransferase | ATP + CMP + H+ <-> ADP + CDP | cytosol_0 | 2.7.4.14, 2.7.4.25 | fig|1423732.4.peg.138 | -
2'-Deoxycytidine diphosphate:oxidized-thioredoxin 2'-oxidoreductase | CDP + trdrd -> H2O + dCDP + trdox | cytosol_0 | 1.17.4.1 | (fig|1423732.4.peg.1853) and (fig|1423732.4.peg.43) and (fig|1423732.4.peg.44) | -
ATP dCDP phosphotransferase | ATP + dCDP <-> ADP + dCTP | cytosol_0 | 2.7.4.6 | fig|1423732.4.peg.1844 | -
dCTP aminohydrolase (dUMP-forming) | 2 H2O + dCTP <-> PPi + NH3 + H+ + dUMP | cytosol_0 | 3.5.4.30 | fig|1423732.4.peg.812 | -
ATP:deoxyuridine 5'-phosphotransferase | ATP + Deoxyuridine <-> ADP + H+ + dUMP | cytosol_0 | 2.7.1.21 | fig|1423732.4.peg.652 | -
ATP dUMP phosphotransferase | ATP + H+ + dUMP <-> ADP + dUDP | cytosol_0 | 2.7.4.4, 2.7.4.9 | fig|1423732.4.peg.882 or fig|1423732.4.peg.929 | -
ATP dUDP phosphotransferase | ATP + dUDP <-> ADP + dUTP | cytosol_0 | 2.7.4.6 | fig|1423732.4.peg.1844 | -
dUTP nucleotidohydrolase | H2O + dUTP -> PPi + 2 H+ + dUMP | cytosol_0 | 3.6.1.19, 3.6.1.23 | fig|1423732.4.peg.1338 or fig|1423732.4.peg.1092 | -
5,10-Methylenetetrahydrofolate:dUMP C-methyltransferase | 5-10-Methylenetetrahydrofolate + dUMP -> dTMP + Dihydrofolate | cytosol_0 | 2.1.1.45 | fig|1423732.4.peg.129 | -
ATP:thymidine 5'-phosphotransferase | ATP + Thymidine <-> ADP + H+ + dTMP | cytosol_0 | 2.7.1.21 | fig|1423732.4.peg.652 | -
ATP:dTMP phosphotransferase | ATP + H+ + dTMP <-> ADP + dTDP | cytosol_0 | 2.7.4.12, 2.7.4.13, 2.7.4.9 | fig|1423732.4.peg.1406 | -
ATP dTDP phosphotransferase | ATP + dTDP <-> ADP + TTP | cytosol_0 | 2.7.4.6 | fig|1423732.4.peg.1844 | -
ATP dCMP phosphotransferase | ATP + H+ + dCMP <-> ADP + dCDP | cytosol_0 | 2.7.4.14, 2.7.4.25 | fig|1423732.4.peg.138 | -
NADPH oxidized thioredoxin oxidoreductase | NADPH + H+ + trdox <-> NADP + trdrd | cytosol_0 | 1.6.4.5, 1.8.1.9 | fig|1423732.4.peg.213 or fig|1423732.4.peg.494 | -
2 Deoxyuridine 5 triphosphate oxydized thioredoxin 2 oxidoreductase | CTP + trdrd -> H2O + dCTP + trdox | cytosol_0 | 1.17.4.2 | fig|1423732.4.peg.1230 | -
2 Deoxyuridine 5 triphosphate oxydized thioredoxin 2 oxidoreductase | UTP + trdrd -> H2O + dUTP + trdox | cytosol_0 | 1.17.4.2 | fig|1423732.4.peg.1230 | -
2 Deoxyuridine 5 diphosphate oxidized thioredoxin 2 oxidoreductase | UDP + trdrd -> H2O + dUDP + trdox | cytosol_0 | 1.17.4.1 | (fig|1423732.4.peg.44) and (fig|1423732.4.peg.1853) and (fig|1423732.4.peg.43) | -
ATP CDP phosphotransferase | ATP + CDP <-> ADP + CTP | cytosol_0 | 2.7.4.6 | fig|1423732.4.peg.1844 | -
UTP:ammonia ligase(ADP-forming) | ATP + NH3 + UTP <-> ADP + Phosphate + CTP + 2 H+ | cytosol_0 | 6.3.4.2 | fig|1423732.4.peg.2119 or fig|1423732.4.peg.2512 | -
dCMP aminohydrolase | H2O + H+ + dCMP -> NH3 + dUMP | cytosol_0 | 3.5.4.12 | fig|1423732.4.peg.30 | -
(S)-Dihydroorotate amidohydrolase | H2O + S-Dihydroorotate <-> H+ + N-Carbamoyl-L-aspartate | cytosol_0 | 3.5.2.3 | fig|1423732.4.peg.59 | -
ITP:cytidine 5'-phosphotransferase | ITP + Cytidine <-> CMP + H+ + IDP | cytosol_0 | 2.7.1.48 | fig|1423732.4.peg.138 | -
ITP:uridine 5'-phosphotransferase | ITP + Uridine <-> H+ + IDP + UMP | cytosol_0 | 2.7.1.48 | fig|1423732.4.peg.968 | -
GTP:uridine 5'-phosphotransferase | GTP + Uridine <-> GDP + H+ + UMP | cytosol_0 | 2.7.1.48 | fig|1423732.4.peg.968 | -
ATP UMP phosphotransferase | ATP + H+ + UMP <-> ADP + UDP | cytosol_0 | 2.7.4.14, 2.7.4.22, 2.7.4.4 | fig|1423732.4.peg.882 or fig|1423732.4.peg.775 or fig|1423732.4.peg.929 | -
ATP:uridine 5'-phosphotransferase | ATP + Uridine <-> ADP + H+ + UMP | cytosol_0 | 2.7.1.48 | fig|1423732.4.peg.968 | -
GTP:cytidine 5'-phosphotransferase | GTP + Cytidine <-> GDP + CMP + H+ | cytosol_0 | 2.7.1.-, 2.7.1.48 | fig|1423732.4.peg.968 | -
2',3'-Cyclic CMP 3'-nucleotidohydrolase | H2O + 2',3'-Cyclic CMP -> H+ + 3'-CMP | cytosol_0 | 3.1.4.16 | fig|1423732.4.peg.156 | -
2',3'-Cyclic UMP 3'-nucleotidohydrolase | H2O + 2',3'-Cyclic UMP -> H+ + 3'-UMP | cytosol_0 | 3.1.4.16 | fig|1423732.4.peg.156 | -
hydrogen carbonate L glutamine amido ligase ADP forming carbamate phosphorylating | H2O + 2 ATP + L-Glutamine + H2CO3 -> 2 ADP + Phosphate + L-Glutamate + 2 H+ + Carbamoylphosphate | cytosol_0 | 6.3.5.5 | (fig|1423732.4.peg.60) and (fig|1423732.4.peg.61) | -
Carbamoyl-phosphate:L-aspartate carbamoyltransferase | L-Aspartate + Carbamoylphosphate -> Phosphate + H+ + N-Carbamoyl-L-aspartate | cytosol_0 | 2.1.3.2 | fig|1423732.4.peg.58 | -
ATP:cytidine 5'-phosphotransferase | ATP + Cytidine <-> ADP + CMP + H+ | cytosol_0 | 2.7.1.-, 2.7.1.213, 2.7.1.48 | fig|1423732.4.peg.968 | -
Deoxycytidine aminohydrolase | H2O + H+ + Deoxycytidine -> NH3 + Deoxyuridine | cytosol_0 | 3.5.4.14, 3.5.4.5 | fig|1423732.4.peg.812 or fig|1423732.4.peg.939 | -
deoxyuridine:orthophosphate 2-deoxy-D-ribosyltransferase | Phosphate + Deoxyuridine <-> Uracil + deoxyribose-1-phosphate | cytosol_0 | 2.4.2.1, 2.4.2.23, 2.4.2.3 | fig|1423732.4.peg.1615 or fig|1423732.4.peg.1461 | -
UMP diphosphate phospho alpha D ribosyltransferase | Uracil + PRPP -> PPi + H+ + UMP | cytosol_0 | 2.4.2.9 | (fig|1423732.4.peg.647) and (fig|1423732.4.peg.56) | -
Uridine phosphate alpha D ribosyltransferase | Phosphate + Uridine <-> Uracil + Ribose 1-phosphate | cytosol_0 | 2.4.2.2, 2.4.2.3 | fig|1423732.4.peg.1461 or fig|1423732.4.peg.1318 | -
Cytidine:orthophosphate alpha-D-ribosyltransferase | Phosphate + Cytidine <-> Cytosine + Ribose 1-phosphate | cytosol_0 | 2.4.2.2 | fig|1423732.4.peg.1461 | -
S dihydroorotate fumarate oxidoreductase | O2 + S-Dihydroorotate -> H2O2 + Orotate | cytosol_0 | 1.3.3.1, 1.3.98.1 | fig|1423732.4.peg.2338 | -
Orotidine 5 phosphate diphosphate phospho alpha D ribosyl transferase | PRPP + Orotate -> PPi + H+ + Orotidylic acid | cytosol_0 | 2.4.2.10 | fig|1423732.4.peg.64 or fig|1423732.4.peg.2319 | -
orotidine 5 phosphate carboxy lyase UMP forming | H+ + Orotidylic acid -> CO2 + UMP | cytosol_0 | 4.1.1.23 | fig|1423732.4.peg.63 | -
Cytidine aminohydrolase | H2O + H+ + Cytidine -> NH3 + Uridine | cytosol_0 | 3.5.4.5 | fig|1423732.4.peg.812 or fig|1423732.4.peg.939 | -
ATP UDP phosphotransferase | ATP + UDP <-> ADP + UTP | cytosol_0 | 2.7.4.6 | fig|1423732.4.peg.1844 | -
UTP L glutamine amido ligase ADP forming | H2O + ATP + L-Glutamine + UTP -> ADP + Phosphate + L-Glutamate + CTP + 2 H+ | cytosol_0 | 6.3.4.2 | fig|1423732.4.peg.2119 or fig|1423732.4.peg.2512 | -
UTP:cytidine 5'-phosphotransferase | UTP + Cytidine <-> UDP + CMP + H+ | cytosol_0 | 2.7.1.48 | fig|1423732.4.peg.968 | -

Genes: fig|1423732.4.peg.138, fig|1423732.4.peg.1844, fig|1423732.4.peg.1230, fig|1423732.4.peg.63, fig|1423732.4.peg.30, fig|1423732.4.peg.64, fig|1423732.4.peg.2319, fig|1423732.4.peg.59, fig|1423732.4.peg.968, fig|1423732.4.peg.156, fig|1423732.4.peg.652, fig|1423732.4.peg.647, fig|1423732.4.peg.56, fig|1423732.4.peg.2119, fig|1423732.4.peg.2512, fig|1423732.4.peg.58, fig|1423732.4.peg.60, fig|1423732.4.peg.61, fig|1423732.4.peg.812, fig|1423732.4.peg.1461, fig|1423732.4.peg.1318, fig|1423732.4.peg.882, fig|1423732.4.peg.929, fig|1423732.4.peg.939, fig|1423732.4.peg.2338, fig|1423732.4.peg.1853, fig|1423732.4.peg.43, fig|1423732.4.peg.44, fig|1423732.4.peg.775, fig|1423732.4.peg.1615, fig|1423732.4.peg.1338, fig|1423732.4.peg.1092, fig|1423732.4.peg.1406, fig|1423732.4.peg.213, fig|1423732.4.peg.494, fig|1423732.4.peg.129